Pyruvate metabolism in Chitinophaga pinensis DSM 2588
Subsystem of KBase model GCF_000024005.1, a genome-scale metabolic model of Chitinophaga pinensis DSM 2588. It holds 10 reactions and 11 genes.
The model file names no subsystems; reactions are grouped by the subsystem or pathway that their identifiers have in BiGG, VMH, KEGG or MetaCyc, so a group may be only a fragment of its pathway.

- FAD + H+ + L-Malate <-> Oxaloacetate + FADH2 in the cytosol. (S)-Malate:(acceptor) oxidoreductase (EC 1.1.5.4), encoded by CPIN_RS11895.
- Phosphate + Oxaloacetate + H+ <-> H2O + CO2 + Phosphoenolpyruvate in the cytosol. phosphate:oxaloacetate carboxy-lyase (adding phosphate;phosphoenolpyruvate-forming) (EC 4.1.1.31), encoded by CPIN_RS07390.
- H2O + NAD + L-Lactaldehyde <-> NADH + 2 H+ + L-Lactate in the cytosol. (S)-lactaldehyde:NAD+ oxidoreductase (EC 1.2.1.-, 1.2.1.21, 1.2.1.22), encoded by CPIN_RS18265 or CPIN_RS24420.
- H2O + Acetylphosphate -> Phosphate + Acetate + H+ in the cytosol. Acetyl phosphate phosphohydrolase (EC 3.6.1.7), encoded by CPIN_RS30695.
- NADP + L-Malate -> NADPH + CO2 + Pyruvate in the cytosol. (S)-Malate:NADP+ oxidoreductase(oxaloacetate-decarboxylating) (EC 1.1.1.40), encoded by CPIN_RS05990.
- 2 Cytochrome c3+ + D-Lactate <-> Pyruvate + 2 H+ + 2 Cytochrome c2+ in the cytosol. (R)-Lactate:ferricytochrome-c 2-oxidoreductase (EC 1.1.2.4), encoded by CPIN_RS28060.
- H2O + ATP + Pyruvate -> Phosphate + AMP + Phosphoenolpyruvate + 3 H+ in the cytosol. ATP:pyruvate,water phosphotransferase (EC 2.7.9.2), encoded by CPIN_RS14765 and CPIN_RS00845.
- NAD + D-Lactate <-> NADH + Pyruvate + H+ in the cytosol. (R)-Lactate:NAD+ oxidoreductase (EC 1.1.1.28), encoded by CPIN_RS28060.
- H2O + (R)-S-Lactoylglutathione -> GSH + H+ + D-Lactate in the cytosol. (R)-S-Lactoylglutathione hydrolase (EC 3.1.2.6), encoded by CPIN_RS02065.
- (R)-S-Lactoylglutathione <-> GSH + 2-Oxopropanal in the cytosol. (R)-S-Lactoylglutathione methylglyoxal-lyase (isomerizing) (EC 4.4.1.5), encoded by CPIN_RS21555.

Genes: CPIN_RS11895, CPIN_RS28060, CPIN_RS14765, CPIN_RS00845, CPIN_RS07390, CPIN_RS18265, CPIN_RS24420, CPIN_RS30695, CPIN_RS05990, CPIN_RS02065, CPIN_RS21555